Porphyrin and chlorophyll metabolism in Lactiplantibacillus plantarum
Subsystem of Lactobacillus plantarum strain Nizo2264 (Tjmoutinho/Lactobacillus), a genome-scale metabolic model of Lactiplantibacillus plantarum. It holds 16 reactions and 3 genes.
The model file names no subsystems; reactions are grouped by the subsystem or pathway that their identifiers have in BiGG, VMH, KEGG or MetaCyc, so a group may be only a fragment of its pathway.

reaction | equation | compartment | EC | gene rule | PMID
rxn06937_c: L-Glutamate:tRNA(Glu) ligase (AMP-forming) | ATP + L-Glutamate + tRNA-Glu -> PPi + AMP + H+ + L-Glutamyl-tRNA-Glu | cytosol | 6.1.1.17, 6.1.1.24 | 1590_._238_._peg_._595 | -
rxn04052_c: precorrin-8X methylmutase | 2 H+ + Cobalt-precorrin 8 <-> Cobyrinate | cytosol | 5.4.1.2, 5.4.99.60 | 1590_._238_._peg_._2973 | -
rxn03512_c: Precorrin 8X 11,12-methylmutase | 3 H+ + Precorrin 8 <-> Hydrogenobyrinate | cytosol | 5.4.1.2, 5.4.99.61 | 1590_._238_._peg_._2973 | -
rxn00224_c: protoheme ferro-lyase (protoporphyrin-forming) | Protoporphyrin + Fe2+ <-> Heme + 2 H+ | cytosol | 4.99.1.1 | 1590_._238_._peg_._1354 | -
rxn05029_c: ATP:cobinamide Cobeta-adenosyltransferase | ATP + H+ + Cobinamide -> Triphosphate + Adenosyl cobinamide | cytosol | 2.5.1.17 | - | -
rxn03536_c: Adenosyl cobinamide kinase | ATP + Adenosyl cobinamide -> ADP + H+ + Adenosyl cobinamide phosphate | cytosol | 2.7.1.156 | - | -
rxn03537_c: Adenosyl cobinamide phosphate guanyltransferase | GTP + Adenosyl cobinamide phosphate -> PPi + H+ + Adenosylcobinamide-GDP | cytosol | 2.7.7.62 | - | -
rxn03538_c: Adenosylcobalamin 5'-phosphate synthase | alpha-Ribazole + Adenosylcobinamide-GDP -> H+ + GMP + Calomide | cytosol | 2.7.8.26 | - | -
rxn02304_c: Protoporphyrinogen-IX:oxygen oxidoreductase | 6 H2O + 2 Protoporphyrin -> 3 O2 + 2 ProtoporphyrinogenIX | cytosol | 1.3.3.4 | - | -
rxn02303_c: Coproporphyrinogen:oxygen oxidoreductase(decarboxylating) | 2 H2O + 2 CO2 + ProtoporphyrinogenIX -> O2 + 2 H+ + CoproporphyrinogenIII | cytosol | 1.3.3.3 | - | -
rxn02288_c: Uroporphyrinogen-III carboxy-lyase | 4 CO2 + CoproporphyrinogenIII -> 4 H+ + UroporphyrinogenIII | cytosol | 4.1.1.37 | - | -
rxn02287_c: S-Adenosyl-L-methionine:uroporphyrin-III C-methyltransferase | 2 S-Adenosyl-L-methionine + UroporphyrinogenIII -> 2 S-Adenosyl-homocysteine + H+ + Precorrin 2 | cytosol | 2.1.1.107 | - | -
rxn02774_c: S-Adenosyl-L-methionine:uroporphyrin-III C-methyltransferase | NAD + Precorrin 2 -> NADH + 2 H+ + Sirohydrochlorin | cytosol | 1.3.1.76 | - | -
rxn02056_c: S-Adenosyl-L-methionine:uroporphyrin-III C-methyltransferase | Sirohydrochlorin + Fe2+ -> 2 H+ + Siroheme | cytosol | 4.99.1.4 | - | -
rxn02897_c: Nicotinate-nucleotide:dimethylbenzimidazole phospho-D-ribosyltransferase | Nicotinate ribonucleotide + Dimethylbenzimidazole -> H+ + Niacin + alpha-Ribazole 5'-phosphate | cytosol | 2.4.2.21 | - | -
rxn03150_c: alpha-ribazole 5-phosphate phosphatase | H2O + alpha-Ribazole 5'-phosphate -> Phosphate + alpha-Ribazole | cytosol | 3.1.3.73 | - | -

Genes: 1590_._238_._peg_._595, 1590_._238_._peg_._2973, 1590_._238_._peg_._1354